Desulfovibrio piger ATCC 29098 (cgj-tang/MAMBO_MCMC_run): Purine catabolism
Organism: Desulfovibrio piger ATCC 29098
6 reactions and 3 genes.
The model file names no subsystems; reactions are grouped by the subsystem or pathway that their identifiers have in BiGG, VMH, KEGG or MetaCyc, so a group may be only a fragment of its pathway.

- 5-amino-1-(5-phospho-D-ribosyl)imidazole-4-carboxylate + H+ -> 5-amino-1-(5-phospho-D-ribosyl)imidazole + CO2 in the cytosol. 5aizc decarboxylase (EC 4.1.1.21), encoded by 0000000.0.peg.2087 [g14].
- 5-Hydroxy-2-oxo-4-ureido-2,5-dihydro-1H-imidazole-5-carboxylate + H+ -> (R)-Allantoin + CO2 in the cytosol. R06605 (unclear reaction, KEGG), no gene assigned.
- 5-Hydroxy-2-oxo-4-ureido-2,5-dihydro-1H-imidazole-5-carboxylate + H+ -> Allantoin + CO2 in the cytosol. 2-oxo-4-hydroxy-4-carboxy-5-ureidoimidazoline decarboxylase (EC 4.1.1.97), no gene assigned.
- 5-Hydroxyisourate + H2O <-> Allantoin + CO2 in the cytosol. RE3352 (EC 1.1.1.184), no gene assigned.
- Diphosphate + Xanthosine 5'-phosphate <-> 5-Phospho-alpha-D-ribose 1-diphosphate + Xanthine in the cytosol. Xanthine phosphoribosyltransferase, reversible (EC 2.4.2.22, 2.4.2.8), encoded by 0000000.0.peg.974 [g257].
- H2O + NAD+ + Xanthine -> H+ + NADH + Urate in the cytosol. xanthine:NAD+ oxidoreductase Purine metabolism EC:1.17.1.4, encoded by 0000000.0.peg.365 [g271].

Genes: 0000000.0.peg.2087, 0000000.0.peg.974, 0000000.0.peg.365